Cholesterol metabolism in Helicobacter pylori Hp P 13b
Subsystem of AGORA2 Helicobacter pylori Hp P 13b, a genome-scale metabolic model of Helicobacter pylori Hp P 13b, version 2.01. It holds 4 reactions and 3 genes.
Reactions are grouped by the subsystem they have in other AGORA2 strains.

1. Dimethylallyltranstransferase (DMATT), EC 2.5.1.1
   Dimethylallyl diphosphate + Isopentenyl diphosphate => Geranyl diphosphate + Diphosphate  (cytoplasm)
   Genes: unknown gene and AYS36_RS05690 and unknown genes

2. Geranyltranstransferase (GRTT), EC 2.5.1.10
   Geranyl diphosphate + Isopentenyl diphosphate => Farnesyl diphosphate + Diphosphate  (cytoplasm)
   Genes: (unknown gene and AYS36_RS05690 and unknown genes or AYS36_RS05690

3. Farnesyltranstransferase (Trans, Trans, Cis-Geranylgeranyl Diphosphate-Generating) (FT), EC 2.5.1.-
   Farnesyl diphosphate + Isopentenyl diphosphate => Diphosphate + trans,trans,cis-Geranylgeranyl diphosphate  (cytoplasm)
   Genes: AYS36_RS06610

4. Squalene epoxidase (nad[c]) (SQLE)
   H+ + NADH + O2 + squalene => (S)-2,3-epoxysqualene + H2O + NAD+  (cytoplasm)
   Genes: WP_000494624.1